BiGGr 562_59070: Alanine and Aspartate Metabolism
Organism: Escherichia coli (genome 562.59070)
8 reactions and 12 genes.
The model file names no subsystems; reactions are grouped by the subsystem or pathway that their identifiers have in BiGG, VMH, KEGG or MetaCyc, so a group may be only a fragment of its pathway.

1. alanine racemase (ALAR), EC 5.1.1.1
   L-alanine <=> D-alanine  (cytosol)
   Genes: LKCBGMGM_02716 or LKCBGMGM_04360

2. L-alanine transaminase (ALATA_L), EC 2.6.1.2
   2-oxoglutarate(2-) + L-alanine <=> L-glutamate(1-) + pyruvate  (cytosol)
   Genes: LKCBGMGM_01475 or LKCBGMGM_01399

3. aspartate transaminase (ASPTA), EC 2.6.1.1
   2-oxoglutarate(2-) + L-aspartate(1-) <=> L-glutamate(1-) + oxaloacetate(2-)  (cytosol)
   Genes: LKCBGMGM_03012 or LKCBGMGM_04359

4. L-asparaginase (ASNNpp), EC 3.5.1.1, 3.5.1.38, 3.5.5.4
   L-asparagine + H2O => L-aspartate(1-) + ammonium  (periplasm)
   Genes: LKCBGMGM_00834

5. L-aspartase (ASPT), EC 4.3.1.1
   L-aspartate(1-) => fumarate(2-) + ammonium  (cytosol)
   Genes: LKCBGMGM_04276

6. L-asparaginase (ASNN), EC 3.5.1.1, 3.5.1.38, 3.5.5.4
   L-asparagine + H2O => L-aspartate(1-) + ammonium  (cytosol)
   Genes: LKCBGMGM_01977 or LKCBGMGM_03154

7. asparagine synthetase (ASNS2), EC 6.3.1.1, 6.3.5.4
   L-aspartate(1-) + ATP(4-) + ammonium => adenosine 5'-monophosphate(2-) + L-asparagine + hydron + diphosphate(3-)  (cytosol)
   Genes: LKCBGMGM_04686 or LKCBGMGM_03311

8. asparagine synthase (glutamine-hydrolysing) (ASNS1), EC 6.3.5.4
   L-aspartate(1-) + ATP(4-) + L-glutamine + H2O => adenosine 5'-monophosphate(2-) + L-asparagine + L-glutamate(1-) + hydron + diphosphate(3-)  (cytosol)
   Genes: LKCBGMGM_03311

Genes: LKCBGMGM_02716, LKCBGMGM_04360, LKCBGMGM_01475, LKCBGMGM_01399, LKCBGMGM_03012, LKCBGMGM_04359, LKCBGMGM_04276, LKCBGMGM_01977, LKCBGMGM_03154, LKCBGMGM_04686, LKCBGMGM_03311, LKCBGMGM_00834